# Inositol phosphate metabolism - Neorhizobium galegae bv. orientalis HAMBI 540
KEGG pathway ngg00562
Organism: Neorhizobium galegae bv. orientalis HAMBI 540 (Prokaryotes > Bacteria > Alphaproteobacteria > Neorhizobium)
The steps and any description are KEGG's general ones. This genome's genes are matched to them by orthology.
Class: Metabolism > Carbohydrate metabolism

Reactions
* 1D-myo-Inositol 3-phosphate => myo-Inositol. 1D-myo-Inositol 3-phosphate + H2O <=> myo-Inositol + Orthophosphate (R01187, EC 3.1.3.25). Catalysed by myo-inositol-1(or 4)-monophosphatase: RG540_CH30420, RG540_CH04400, RG540_PA00370, RG540_PA16000.
* Inositol 1-phosphate => myo-Inositol. Inositol 1-phosphate + H2O <=> myo-Inositol + Orthophosphate (R01185, EC 3.1.3.25). Catalysed by myo-inositol-1(or 4)-monophosphatase: RG540_CH30420, RG540_CH04400, RG540_PA00370, RG540_PA16000.
* myo-Inositol <=> 2,4,6/3,5-Pentahydroxycyclohexanone. myo-Inositol + NAD+ <=> 2,4,6/3,5-Pentahydroxycyclohexanone + NADH + H+ (R01183, EC 1.1.1.18). Catalysed by myo-inositol 2-dehydrogenase / D-chiro-inositol 1-dehydrogenase: RG540_CH29400, RG540_PA14310, RG540_PA16110.
* 2,4,6/3,5-Pentahydroxycyclohexanone <=> 3D-3,5/4-Trihydroxycyclohexane-1,2-dione. 2,4,6/3,5-Pentahydroxycyclohexanone <=> 3D-3,5/4-Trihydroxycyclohexane-1,2-dione + H2O (R02782, EC 4.2.1.44). Catalysed by inosose dehydratase: RG540_PA05960, mocC (RG540_PA14270).
* 3D-3,5/4-Trihydroxycyclohexane-1,2-dione => 5-Deoxy-D-glucuronate. 3D-3,5/4-Trihydroxycyclohexane-1,2-dione + H2O <=> 5-Deoxy-D-glucuronate (R08603, EC 3.7.1.22). Catalysed by 3D-(3,5/4)-trihydroxycyclohexane-1,2-dione acylhydrolase (decyclizing): RG540_PA14280.
* 5-Deoxy-D-glucuronate <=> 2-Deoxy-5-keto-D-gluconic acid (R08503, EC 5.3.1.30). Catalysed by 5-deoxy-glucuronate isomerase: RG540_PA14260.
* 2-Deoxy-5-keto-D-gluconic acid => 2-Deoxy-5-keto-D-gluconic acid 6-phosphate. 2-Deoxy-5-keto-D-gluconic acid + ATP <=> 2-Deoxy-5-keto-D-gluconic acid 6-phosphate + ADP (R05661, EC 2.7.1.92). Catalysed by 5-dehydro-2-deoxygluconokinase: RG540_PA14290.
* 3-Oxopropanoate => Acetyl-CoA. 3-Oxopropanoate + CoA + NAD+ <=> Acetyl-CoA + CO2 + NADH + H+ (R00705, EC 1.2.1.18, 1.2.1.27). Catalysed by malonate-semialdehyde dehydrogenase (acetylating) / methylmalonate-semialdehyde dehydrogenase: RG540_CH02550.
* 3-Oxopropanoate => Acetyl-CoA. 3-Oxopropanoate + CoA + NADP+ <=> Acetyl-CoA + CO2 + NADPH + H+ (R00706, EC 1.2.1.18). Catalysed by malonate-semialdehyde dehydrogenase (acetylating) / methylmalonate-semialdehyde dehydrogenase: RG540_CH02550.
* Glycerone phosphate => D-Glyceraldehyde 3-phosphate. D-Glyceraldehyde 3-phosphate <=> Glycerone phosphate (R01015, EC 5.3.1.1). Catalysed by triosephosphate isomerase (TIM): RG540_PA04020, RG540_CH18540.
* myo-Inositol 4-phosphate => myo-Inositol. myo-Inositol 4-phosphate + H2O <=> myo-Inositol + Orthophosphate (R01186, EC 3.1.3.25). Catalysed by myo-inositol-1(or 4)-monophosphatase: RG540_CH30420, RG540_CH04400, RG540_PA00370, RG540_PA16000.
* 1D-chiro-Inositol <=> 1-Keto-D-chiro-inositol. 1D-chiro-Inositol + NAD+ <=> 1-Keto-D-chiro-inositol + NADH + H+ (R09951, EC 1.1.1.369). Catalysed by myo-inositol 2-dehydrogenase / D-chiro-inositol 1-dehydrogenase: RG540_CH29400, RG540_PA14310, RG540_PA16110.
* 1-Keto-D-chiro-inositol <=> 2,4,6/3,5-Pentahydroxycyclohexanone (R09952, EC 5.3.99.11). Catalysed by 2-keto-myo-inositol isomerase: RG540_PA06870.
